Nucleotide sugar metabolism in Streptococcus agalactiae GB00986
Subsystem of AGORA2 Streptococcus agalactiae GB00986, a genome-scale metabolic model of Streptococcus agalactiae GB00986, version 2.01. It holds 4 reactions and 9 genes.

1. CDP-3,6-dideoxy-D-glucose 2-epimerase (DDOGE)
   CDP-3,6-dideoxy-D-glucose <=> CDP-3,6-dideoxy-D-mannose  (cytosol)
   Genes: WP_000717643.1 or SAG0376_RS118270

2. Glucose-1-Phosphate Thymidylyltransferase (G1PTT), EC 2.7.7.24
   dTTP + D-Glucose 1-phosphate + H+ => dTDP-glucose(2-) + Diphosphate  (cytosol)
   Genes: SAG0376_RS0110505 or WP_000676115.1

3. DTDPglucose 4, 6-Dehydratase (TDPGDH), EC 4.2.1.46
   dTDP-glucose(2-) => dTDP-4-dehydro-6-deoxy-alpha-D-glucose(2-) + H2O  (cytosol)
   Genes: SAG0376_RS114255 or SAG0376_RS115145 or WP_000277598.1

4. ATP:D-ribose-5-phosphate 1-phosphotransferase (R5PPT)
   ATP + alpha-D-Ribose 5-phosphate <=> ADP + H+ + D-Ribose 1,5-bisphosphate  (cytosol)
   Genes: QOR44_RS05390 [WP_000068109.1] or SAG0376_RS114560